One subsystem of Path2Models BMID000000140856, a genome-scale metabolic model of Shewanella baltica (strain OS195): 1 reaction and 3 genes.
The model assigns no subsystems; reactions are grouped by the KEGG pathway of their KEGG reaction, so a group may be only a fragment of its pathway. Arrows are two-way because the pipeline did not curate directions.

1. (1S,2R)-1-C-(indol-3-yl)glycerol 3-phosphate D-glyceraldehyde-3-phosphate-lyase, EC 4.1.2.8, 4.2.1.20
   indole + D-glyceraldehyde 3-phosphate <-> (1S,2R)-1-C-(indol-3-yl)glycerol 3-phosphate(2-)  (intracellular)
   Genes: Sbal195_2806 or MetaCyc_GH6B_2892_MONOMER or MetaCyc_GH6B_2893_MONOMER
   KEGG R02340

Genes: Sbal195_2806, MetaCyc_GH6B_2892_MONOMER, MetaCyc_GH6B_2893_MONOMER

Subsystem: Benzoxazinoid biosynthesis